crotonate fermentation (to acetate and cyclohexane carboxylate) in Anaerostipes caccae L1-92
Subsystem of Generated by homology with MetaCyc database (JunGeng/Microbiota-D3), a genome-scale metabolic model of Anaerostipes caccae L1-92. It holds 3 reactions and 4 genes.

- 2 acetyl-CoA ⇌ acetoacetyl-CoA + CoA in the system. acetyl-CoA C-acetyltransferase;acetoacetyl-CoA thiolase;acetyl-CoA acetyltransferase;acetoacetyl-CoA beta-ketothiolase (EC 2.3.1.9), encoded by WP_006565767.1.
- NAD+ + (S)-3-hydroxybutanoyl-CoA ⇌ acetoacetyl-CoA + NADH + H+ in the system. (S)-3-hydroxybutyryl-CoA dehydrogenase;hydroxybutyryl-coA dehydrogenase;(S)-3-hydroxybutanoyl-CoA dehydrogeanse (EC 1.1.1.35), encoded by WP_006565765.1.
- (S)-3-hydroxybutanoyl-CoA ⇌ crotonyl-CoA + H2O in the system. crotonyl-CoA hydratase;(S)-3-hydroxybutanoyl-CoA hydratase;crotonase;(S)-3-hydroxybutanoyl-CoA hydro-lyase (crotonoyl-CoA-forming);3-hydroxybutyryl-CoA dehydratase (EC 4.2.1.150), encoded by LCQ53_RS00525 [WP_006565766.1] or WP_039947047.1.